One subsystem of ARA (lmarmiesse/TIMViz), a genome-scale metabolic model of Arabidopsis thaliana: 7 reactions and 26 genes.

1. ADPREDUCT-RXN, EC 1.17.4.1
   ADP + Red-Thioredoxin → H2O + Ox-Thioredoxin + dADP  (cytosol)
   Genes: RNR1 [AT2G21790] or TSO2 [AT3G27060] or RNR2B [AT5G40942] or RNR2A [AT3G23580] or RNR1 [AT2G21790] or RNR1 [AT2G21790] or TSO2 [AT3G27060] or RNR2B [AT5G40942] or RNR2A [AT3G23580] or RNR1 [AT2G21790]

2. DADPKIN-RXN, EC 2.7.4.6
   ATP + dADP → ADP + dATP  (cytosol)
   Genes: NDPK1 [AT4G09320] or NDPK3 [AT4G11010] or AT4G23900 or NDPK2 [AT5G63310] or GQT-2381 or GQT-2618 or AT1G17410 or NDPK1 [AT4G09320] or NDPK3 [AT4G11010] or AT4G23900 or NDPK2 [AT5G63310] or GQT-2381 or GQT-2618 or AT1G17410 or NDPK1 [AT4G09320] or NDPK3 [AT4G11010] or AT4G23900 or NDPK2 [AT5G63310] or GQT-2381 or GQT-2618 or AT1G17410

3. ADENYLOSUCCINATE-SYNTHASE-RXN, EC 6.3.4.4
   IMP + GTP + L-aspartate → 2 H+ + GDP + adenylo-succinate + pI  (cytosol)
   Genes: ADSS [AT3G57610]

4. AMPSYN-RXN, EC 4.3.2.2
   adenylo-succinate → fumarate + AMP  (cytosol)
   Genes: AT1G36280 or AT4G18440 or GQT-2290

5. ADENYL-KIN-RXN, EC 2.7.4.3
   ATP + AMP → 2 ADP  (cytosol)
   Genes: ADK1 [AT5G63400] or AT5G35170 or AT3G01820 or AAK6 [AT5G60340] or AMK2 [AT5G47840] or AT5G50370 or AT2G39270 or AT4G25280 or GQT-2846 or GQT-2635 or ADK [AT2G37250]

6. RXN0-745
   Reduced-flavodoxins + ATP → H2O + Oxidized-flavodoxins + dATP  (cytosol)

7. RXN0-747
   Reduced-NrdH-Proteins + ADP → H2O + Oxidized-NrdH-Proteins + dADP  (cytosol)

Subsystem: adenosine nucleotides -i-de novo-/i- biosynthesis